Pathway: Biosynthesis of various plant secondary metabolites - Erythrobacter sp. BLCC-B19
KEGG pathway erq00999
Organism: Erythrobacter sp. BLCC-B19 (Prokaryotes > Bacteria > Alphaproteobacteria > Erythrobacter)
Genes are placed on KEGG's reference pathway by orthology. The organism may not use every step.
Only part of this genome's gene assignments is listed here.
Class: Metabolism > Biosynthesis of other secondary metabolites

## Reactions
* L-Methionine => S-Adenosyl-L-methionine. Orthophosphate + Diphosphate + S-Adenosyl-L-methionine <=> ATP + L-Methionine + H2O (R00177, EC 2.5.1.6). Catalysed by S-adenosylmethionine synthetase: metK (PS060_06230).
